One subsystem of AGORA2 Streptococcus pneumoniae 357, a genome-scale metabolic model of Streptococcus pneumoniae 357, version 2.01: 13 reactions and 17 genes.

1. N-Acetylneuraminate lyase, EC 4.1.3.3
   N-acetylneuraminate -> N-acetyl-D-mannosamine + Pyruvate  (cytosol)
   Genes: C944_RS21845
   Rhea 23299; KEGG R01811; MetaNetX MNXR95296

2. N-Acetyl-D-Mannosamine Kinase, EC 2.7.1.60
   N-acetyl-D-mannosamine + ATP -> N-acetyl-D-mannosamine 6-phosphate(2-) + ADP + H+  (cytosol)
   Genes: C944_RS21870 or C944_RS15710 or C944_RS17280
   Rhea 25256; KEGG R02705; MetaNetX MNXR95805

3. N-acetylmannosamine 6-phosphate epimerase, EC 5.1.3.9
   N-acetyl-D-mannosamine 6-phosphate(2-) <-> N-acetyl-D-glucosamine 6-phosphate(2-)  (cytosol)
   Genes: C944_RS15665 or C944_RS21840
   MetaNetX MNXR81674

4. N-Acetylglucosamine-6-Phosphate Deacetylase, EC 3.5.1.25
   N-acetyl-D-glucosamine 6-phosphate(2-) + H2O -> Acetate + D-Glucosamine 6-phosphate  (cytosol)
   Genes: C944_RS17075
   Rhea 22939; KEGG R02059; MetaNetX MNXR95528

5. Glucosamine-6-Phosphate Deaminase, EC 3.5.99.6
   D-Glucosamine 6-phosphate + H2O -> D-Fructose 6-phosphate + Ammonium  (cytosol)
   Genes: C944_RS14755
   Rhea 12175; KEGG R00765; MetaNetX MNXR99905

6. Glutamine-Fructose-6-Phosphate Transaminase, EC 2.6.1.16
   D-Fructose 6-phosphate + L-glutamine -> D-Glucosamine 6-phosphate + L-glutamate  (cytosol)
   Genes: 1238422.3.8.peg
   MetaNetX MNXR100107

7. Hexosaminidase, EC 3.2.1.52
   N,N-diacetylchitobiose + H2O <-> 2 N-acetyl-D-glucosamine  (cytosol)
   Genes: C944_RS18820
   MetaNetX MNXR5635

8. CMP Sialic Acid Synthase, EC 2.7.7.43
   N-acetylneuraminate + CTP -> CMP-N-acetyl-beta-neuraminate(2-) + Diphosphate  (cytosol)
   Genes: C944_RS20100
   MetaNetX MNXR68555

9. UDP-N-Acetylglucosamine Diphosphorylase, EC 2.7.7.23
   N-Acetyl-D-glucosamine 1-phosphate + H+ + UTP -> Diphosphate + UDP-N-acetyl-alpha-D-glucosamine(2-)  (cytosol)
   Genes: 1238422.3.906_5_4.peg
   MetaNetX MNXR105033

10. UDP-N-acetylglucosamine 2-epimerase, EC 5.1.3.14
   UDP-N-acetyl-alpha-D-glucosamine(2-) <-> UDP-N-acetyl-D-mannosamine  (cytosol)
   MetaNetX MNXR55976

11. beta-1,4-N-acetylmannosaminyltransferase, EC 2.4.1.187
   UDP-N-acetyl-D-mannosamine + Undecaprenyl diphospho N-acetyl-glucosamine <-> N-Acetyl-beta-D-mannosaminyl-1,4-N-acetyl-D- glucosaminyldiphosphoundecaprenol + H+ + UDP  (cytosol)
   MetaNetX MNXR71097

12. UDP-N-Acetylglucosamine 4-Epimerase, EC 5.1.3.7
   UDP-N-acetyl-alpha-D-glucosamine(2-) <-> UDP-N-acetyl-D-galactosamine(2-)  (cytosol)
   Genes: C944_RS15975 or C944_RS14295 or C944_RS18910
   MetaNetX MNXR55978

13. UDP-N-acetylglucosamine 1-carboxyvinyltransferase (EC 2.5.1.7)
   Phosphoenolpyruvate + UDP-N-acetyl-alpha-D-glucosamine(2-) <-> phosphate + UDP-N-acetyl-3-O-(1-carboxyvinyl)-D-glucosamine  (cytosol)
   Genes: C944_RS16495 or C944_RS22920
   MetaNetX MNXR55980

Genes: C944_RS21845, C944_RS17075, C944_RS18820, C944_RS15665, C944_RS21840, C944_RS21870, C944_RS15710, C944_RS17280, C944_RS20100, C944_RS14755, 1238422.3.8.peg, C944_RS15975, C944_RS14295, C944_RS18910, C944_RS16495, C944_RS22920, 1238422.3.906_5_4.peg

Subsystem: Aminosugar metabolism